AGORA2 Bacteroides fragilis NCTC 9343: Purine synthesis
Organism: Bacteroides fragilis NCTC 9343
12 reactions and 12 genes.

- N6-(1,2-Dicarboxyethyl)-AMP <=> AMP + Fumarate in the cytosol. adenylsuccinate lyase (EC 4.3.2.2), encoded by 272559.17.peg.3875.
- (S)-2-[5-Amino-1-(5-phospho-D-ribosyl)imidazole-4-carboxamido]succinate <=> 5-Amino-1-(5-Phospho-D-ribosyl)imidazole-4-carboxamide + Fumarate in the cytosol. adenylosuccinate lyase (EC 4.3.2.2), encoded by 272559.17.peg.3875.
- 10-Formyltetrahydrofolate + 5-Amino-1-(5-Phospho-D-ribosyl)imidazole-4-carboxamide <=> 5-Formamido-1-(5-phospho-D-ribosyl)imidazole-4-carboxamide + 5,6,7,8-Tetrahydrofolate in the cytosol. Phosphoribosylaminoimidazolecarboxamide Formyltransferase (EC 2.1.2.3), encoded by 272559.17.2700_12.peg or 272559.17.4007_12.peg.
- H2O + IMP <=> 5-Formamido-1-(5-phospho-D-ribosyl)imidazole-4-carboxamide in the cytosol. IMP Cyclohydrolase (EC 2.1.2.3, 3.5.4.10), encoded by 272559.17.4007_12.peg.
- L-glutamine + H2O + 5-Phospho-alpha-D-ribose 1-diphosphate => L-glutamate + Diphosphate + 5-Phospho-beta-D-ribosylamine in the cytosol. Glutamine Phosphoribosyldiphosphate Amidotransferase (EC 2.4.2.14), encoded by 272559.17.1263.peg or 272559.17.2670.peg.
- ATP + Glycine + 5-Phospho-beta-D-ribosylamine => ADP + N1-(5-Phospho-D-ribosyl)glycinamide + H+ + phosphate in the cytosol. phosphoribosylglycinamide synthetase (EC 6.3.4.13), encoded by 272559.17.93.peg.
- 10-Formyltetrahydrofolate + N1-(5-Phospho-D-ribosyl)glycinamide => N2-Formyl-N1-(5-phospho-D-ribosyl)glycinamide + H+ + 5,6,7,8-Tetrahydrofolate in the cytosol. phosphoribosylglycinamide formyltransferase, irreversible (EC 2.1.2.2), encoded by 272559.17.175_3.peg.
- ATP + N2-Formyl-N1-(5-phospho-D-ribosyl)glycinamide + L-glutamine + H2O => ADP + 2-(Formamido)-N1-(5-phospho-D-ribosyl)acetamidine + L-glutamate + H+ + phosphate in the cytosol. Phosphoribosylformylglycinamidine Synthase (EC 6.3.5.3), encoded by 272559.17.3192_5_6.peg or 272559.17.3192_5_6.peg.
- ATP + 2-(Formamido)-N1-(5-phospho-D-ribosyl)acetamidine => ADP + 5-amino-1-(5-phospho-D-ribosyl)imidazole + 2 H+ + phosphate in the cytosol. phosphoribosylaminoimidazole synthase (EC 6.3.3.1), encoded by 272559.17.824_8.peg.
- 5-amino-1-(5-phospho-D-ribosyl)imidazole + ATP + Bicarbonate => 5-amino-1-(5-phospho-D-ribosyl)imidazole-4-carboxylate + ADP + H+ + phosphate in the cytosol. Phosphoribosylaminoimidazole carboxylase (EC 4.1.1.21), encoded by 272559.17.4278_22.peg.
- 5-amino-1-(5-phospho-D-ribosyl)imidazole-4-carboxylate + L-aspartate + ATP => (S)-2-[5-Amino-1-(5-phospho-D-ribosyl)imidazole-4-carboxamido]succinate + ADP + H+ + phosphate in the cytosol. phosphoribosylaminoimidazolesuccinocarboxamide synthase (EC 6.3.2.6), encoded by 272559.17.830_10.peg.
- ATP + Formate + N1-(5-Phospho-D-ribosyl)glycinamide => ADP + N2-Formyl-N1-(5-phospho-D-ribosyl)glycinamide + H+ + phosphate in the cytosol. GAR transformylase-T (EC 2.1.2.-), encoded by 6666666.58860.peg.2262.

Genes: 272559.17.peg.3875, 272559.17.2700_12.peg, 272559.17.4007_12.peg, 272559.17.4278_22.peg, 272559.17.175_3.peg, 6666666.58860.peg.2262, 272559.17.1263.peg, 272559.17.2670.peg, 272559.17.93.peg, 272559.17.824_8.peg, 272559.17.830_10.peg, 272559.17.3192_5_6.peg